A KEGG organism pathway
Organism: Corynebacterium diphtheriae CDCE 8392 (Prokaryotes > Bacteria > Actinomycetota > Corynebacterium)
Genes are placed on KEGG's reference pathway by orthology. The organism may not use every step.

## Reactions
- 3-Hydroxyanthranilate => Cinnavalininate. 2 3-Hydroxyanthranilate + 4 Oxygen <=> Cinnavalininate + 2 Superoxide + 2 Hydrogen peroxide + 2 H+ (R02670, EC 1.11.1.6). Catalysed by catalase: katA (CDCE8392_0235).
- 2-Oxoadipate => Glutaryl-CoA. 2-Oxoadipate + CoA + NAD+ <=> Glutaryl-CoA + CO2 + NADH + H+ (R01933, EC 1.2.1.-). Catalysed by dihydrolipoyl dehydrogenase: lpd (CDCE8392_0318).
- Acetoacetyl-CoA => Acetyl-CoA. 2 Acetyl-CoA <=> CoA + Acetoacetyl-CoA (R00238, EC 2.3.1.9). Catalysed by acetyl-CoA C-acetyltransferase: fadA (CDCE8392_2030).

This pathway is Tryptophan metabolism - Corynebacterium diphtheriae CDCE 8392.
KEGG pathway cdd00380
Class: Metabolism > Amino acid metabolism
